Pathway: Metabolic pathways - Chitinophaga sancti (part 7 of 8)
KEGG pathway csac01100
Organism: Chitinophaga sancti (Prokaryotes > Bacteria > Bacteroidota > Chitinophaga)
The steps and any description are KEGG's general ones. This genome's genes are matched to them by orthology.

[Further reactions]
- dUDP <=> dUMP. ATP + dUMP <=> ADP + dUDP (R02098, EC 2.7.4.9). Catalysed by dTMP kinase: tmk.
- dUTP <=> UTP. UTP + Formate <=> dUTP + CO2 + H2O (R11635, EC 1.1.98.6). Catalysed by ribonucleoside-triphosphate reductase (formate): SIO70_14275.
- CTP <=> dCTP. CTP + Formate <=> dCTP + CO2 + H2O (R11636, EC 1.1.98.6). Catalysed by ribonucleoside-triphosphate reductase (formate): SIO70_14275.
- L-Serine <=> Dehydroalanine. L-Serine <=> Dehydroalanine + H2O (R00590, EC 4.3.1.17). Catalysed by L-serine dehydratase: SIO70_27495.
- L-Serine <=> L-Cysteine. L-Serine + Hydrogen sulfide <=> L-Cysteine + H2O (R00891, EC 4.2.1.22). Catalysed by cystathionine beta-synthase: SIO70_21810.
- L-Serine <=> 5,10-Methylenetetrahydromethanopterin. L-Serine + 5,6,7,8-Tetrahydromethanopterin <=> 5,10-Methylenetetrahydromethanopterin + Glycine + H2O (R09099, EC 2.1.2.1). Catalysed by glycine hydroxymethyltransferase: glyA.
- Chitobiose <=> N-Acetyl-D-glucosamine. Chitobiose + H2O <=> 2 N-Acetyl-D-glucosamine (R00022, EC 3.2.1.52). Catalysed by hexosaminidase: SIO70_08705, SIO70_09840, SIO70_10965, SIO70_24480, SIO70_29880.
- Uroporphyrinogen I <=> Coproporphyrinogen I. Uroporphyrinogen I <=> Coproporphyrinogen I + 4 CO2 (R04972, EC 4.1.1.37). Catalysed by uroporphyrinogen decarboxylase: hemE.
- Protoporphyrin <=> Magnesium protoporphyrin. ATP + Protoporphyrin + Magnesium cation + H2O <=> ADP + Orthophosphate + Magnesium protoporphyrin + 2 H+ (R03877, EC 6.6.1.1). Catalysed by magnesium chelatase subunit D: SIO70_22175; magnesium chelatase subunit I: SIO70_22170, SIO70_22545.
- Heme <=> Heme O. Heme + H2O + trans,trans-Farnesyl diphosphate <=> Heme O + Diphosphate (R07411, EC 2.5.1.141). Catalysed by heme o synthase: cyoE (SIO70_04025).
- Heme O <=> Heme A. Heme O + H2O + 2 Acceptor <=> Heme A + 2 Reduced acceptor (R07412, EC 1.17.99.9). Catalysed by heme a synthase: SIO70_05485.
- Hydroxyproline <=> L-1-Pyrroline-3-hydroxy-5-carboxylate. Hydroxyproline + NAD+ <=> L-1-Pyrroline-3-hydroxy-5-carboxylate + NADH + H+ (R03291, EC 1.5.1.2). Catalysed by pyrroline-5-carboxylate reductase: proC.
- Hydroxyproline <=> L-1-Pyrroline-3-hydroxy-5-carboxylate. Hydroxyproline + NADP+ <=> L-1-Pyrroline-3-hydroxy-5-carboxylate + NADPH + H+ (R03293, EC 1.5.1.2). Catalysed by pyrroline-5-carboxylate reductase: proC.
- alpha-D-Ribose 1-phosphate <=> D-Ribose 5-phosphate (R01057, EC 5.4.2.2). Catalysed by phosphoglucomutase: SIO70_15010.
- UMP <=> UTP. UTP + H2O <=> UMP + Diphosphate (R00662, EC 3.6.1.-). Catalysed by nucleoside triphosphate pyrophosphatase: SIO70_11165.
- UMP <=> Uridine. UMP + H2O <=> Uridine + Orthophosphate (R00963, EC 3.1.3.5). Catalysed by 5'/3'-nucleotidase: surE.
- UMP <=> Uracil. UMP + Diphosphate <=> Uracil + 5-Phospho-alpha-D-ribose 1-diphosphate (R00966, EC 2.4.2.9). Catalysed by uracil phosphoribosyltransferase: upp (SIO70_07270); pyrimidine operon attenuation protein / uracil phosphoribosyltransferase: SIO70_15005, pyrR (SIO70_16945).
- Thiamin diphosphate <=> Thiamin monophosphate. Thiamin diphosphate + H2O <=> Thiamin monophosphate + Orthophosphate (R00615, EC 3.6.1.-). Catalysed by ribosome biogenesis GTPase / thiamine phosphate phosphatase: rsgA.
- Thiamin diphosphate <=> Thiamin triphosphate. Thiamin diphosphate + ADP <=> Thiamin triphosphate + AMP (R11319, EC 2.7.4.3). Catalysed by adenylate kinase: SIO70_05470.
- 1-Phosphatidyl-D-myo-inositol <=> Inositol 1-phosphate. 1-Phosphatidyl-D-myo-inositol + H2O <=> Inositol 1-phosphate + 1,2-Diacyl-sn-glycerol (R03332, EC 3.1.4.3, 4.6.1.13). Catalysed by phospholipase C: SIO70_07945; 1-phosphatidylinositol phosphodiesterase: SIO70_17010.
- Inositol 1-phosphate <=> myo-Inositol. Inositol 1-phosphate + H2O <=> myo-Inositol + Orthophosphate (R01185, EC 3.1.3.25). Catalysed by myo-inositol-1(or 4)-monophosphatase: SIO70_06285.
- Menaquinone <=> Menaquinol. Menaquinone + H+ + NADH <=> Menaquinol + NAD+ (R02964, EC 1.6.5.2). Catalysed by NAD(P)H dehydrogenase (quinone): SIO70_19560, SIO70_27160.
- 2-Polyprenyl-6-methoxy-1,4-benzoquinone <=> 2-Polyprenyl-3-methyl-6-methoxy-1,4-benzoquinone. 2-Polyprenyl-6-methoxy-1,4-benzoquinone + S-Adenosyl-L-methionine <=> 2-Polyprenyl-3-methyl-6-methoxy-1,4-benzoquinone + S-Adenosyl-L-homocysteine (R08774). Catalysed by demethylmenaquinone methyltransferase / 2-methoxy-6-polyprenyl-1,4-benzoquinol methylase: ubiE.
- Links Ubiquinol and Ubiquinone. 2 Ubiquinol + Oxygen + 4 H+ <=> 2 Ubiquinone + 2 H2O + 4 H+ (R11325, EC 7.1.1.7). Catalysed by cytochrome bd ubiquinol oxidase subunit I: SIO70_13990; cytochrome bd ubiquinol oxidase subunit II: SIO70_13995.
- L-Homocysteine <=> Hydrogen sulfide. L-Homocysteine + H2O <=> Hydrogen sulfide + Ammonia + 2-Oxobutanoate (R01283, EC 4.4.1.2). Catalysed by cystathionine gamma-lyase / homocysteine desulfhydrase: SIO70_11175.
- meso-2,6-Diaminoheptanedioate <=> UDP-N-acetylmuramoyl-L-alanyl-gamma-D-glutamyl-meso-2,6-diaminopimelate. ATP + UDP-N-acetylmuramoyl-L-alanyl-D-glutamate + meso-2,6-Diaminoheptanedioate <=> ADP + Orthophosphate + UDP-N-acetylmuramoyl-L-alanyl-gamma-D-glutamyl-meso-2,6-diaminopimelate (R02788, EC 6.3.2.13). Catalysed by UDP-N-acetylmuramoyl-L-alanyl-D-glutamate--2,6-diaminopimelate ligase: SIO70_31735.
- UDP-N-acetylmuramoyl-L-alanyl-gamma-D-glutamyl-meso-2,6-diaminopimelate <=> UDP-N-acetylmuramoyl-L-alanyl-D-glutamyl-6-carboxy-L-lysyl-D-alanyl-D-alanine. ATP + UDP-N-acetylmuramoyl-L-alanyl-gamma-D-glutamyl-meso-2,6-diaminopimelate + D-Alanyl-D-alanine <=> ADP + Orthophosphate + UDP-N-acetylmuramoyl-L-alanyl-D-glutamyl-6-carboxy-L-lysyl-D-alanyl-D-alanine (R04617, EC 6.3.2.10). Catalysed by Alr-MurF fusion protein: SIO70_02765; UDP-N-acetylmuramoyl-tripeptide--D-alanyl-D-alanine ligase: murF (SIO70_02735).
- UDP-N-acetylmuramoyl-L-alanyl-D-glutamyl-6-carboxy-L-lysyl-D-alanyl-D-alanine <=> Undecaprenyl-diphospho-N-acetylmuramoyl-L-alanyl-D-glutamyl-meso-2,6-diaminopimeloyl-D-alanyl-D-alanine. UDP-N-acetylmuramoyl-L-alanyl-D-glutamyl-6-carboxy-L-lysyl-D-alanyl-D-alanine + di-trans,poly-cis-Undecaprenyl phosphate <=> UMP + Undecaprenyl-diphospho-N-acetylmuramoyl-L-alanyl-D-glutamyl-meso-2,6-diaminopimeloyl-D-alanyl-D-alanine (R05630, EC 2.7.8.13). Catalysed by phospho-N-acetylmuramoyl-pentapeptide-transferase: mraY (SIO70_31740).
- Undecaprenyl-diphospho-N-acetylmuramoyl-L-alanyl-D-glutamyl-meso-2,6-diaminopimeloyl-D-alanyl-D-alanine <=> Undecaprenyl-diphospho-N-acetylmuramoyl-(N-acetylglucosamine)-L-alanyl-D-glutamyl-meso-2,6-diaminopimeloyl-D-alanyl-D-alanine. Undecaprenyl-diphospho-N-acetylmuramoyl-L-alanyl-D-glutamyl-meso-2,6-diaminopimeloyl-D-alanyl-D-alanine + UDP-N-acetyl-alpha-D-glucosamine <=> Undecaprenyl-diphospho-N-acetylmuramoyl-(N-acetylglucosamine)-L-alanyl-D-glutamyl-meso-2,6-diaminopimeloyl-D-alanyl-D-alanine + UDP (R05032, EC 2.4.1.227). Catalysed by UDP-N-acetylglucosamine--N-acetylmuramyl-(pentapeptide) pyrophosphoryl-undecaprenol N-acetylglucosamine transferase: murG (SIO70_31755).
- Sucrose <=> D-Glucose + D-Fructose. Sucrose + H2O <=> D-Fructose + D-Glucose (R00801, EC 3.2.1.10, 3.2.1.20). Catalysed by oligo-1,6-glucosidase: SIO70_13660; alpha-glucosidase: SIO70_04240, SIO70_16380, SIO70_16750, SIO70_17285, SIO70_17715, SIO70_17765, SIO70_30560.
- alpha,alpha-Trehalose <=> D-Glucose. alpha,alpha-Trehalose + H2O <=> 2 D-Glucose (R00010, EC 3.2.1.28). Catalysed by alpha,alpha-trehalase: treF (SIO70_24870).
- UDP-glucose <=> alpha,alpha'-Trehalose 6-phosphate. UDP-glucose + alpha-D-Glucose 6-phosphate <=> UDP + alpha,alpha'-Trehalose 6-phosphate (R02737, EC 2.4.1.15). Catalysed by trehalose 6-phosphate synthase/phosphatase: SIO70_20825.
- alpha,alpha'-Trehalose 6-phosphate <=> alpha,alpha-Trehalose. alpha,alpha'-Trehalose 6-phosphate + H2O <=> alpha,alpha-Trehalose + Orthophosphate (R02778, EC 3.1.3.12). Catalysed by trehalose 6-phosphate synthase/phosphatase: SIO70_20825.
- Cellobiose <=> D-Glucose. Cellobiose + H2O <=> 2 D-Glucose (R00306, EC 3.2.1.21). Catalysed by beta-glucosidase: SIO70_01920, SIO70_03175, bglX, SIO70_13625, SIO70_17950, SIO70_19955, SIO70_23340, SIO70_25295; beta-glucosidase: SIO70_10600.
- Cellulose <=> Cellodextrin. Cellulose + H2O <=> Cellulose + Cellodextrin (R11307, EC 3.2.1.4). Catalysed by endoglucanase: SIO70_08200, SIO70_22890, SIO70_25565, SIO70_27560, SIO70_30940.
- Cellodextrin <=> Cellobiose. Cellodextrin + (n-2) H2O <=> (n-2) D-Glucose + Cellobiose (R02887, EC 3.2.1.21). Catalysed by beta-glucosidase: SIO70_01920, SIO70_03175, bglX, SIO70_13625, SIO70_17950, SIO70_19955, SIO70_23340, SIO70_25295; beta-glucosidase: SIO70_10600.
- Cellodextrin <=> Cellobiose (R11308, EC 3.2.1.4). Catalysed by endoglucanase: SIO70_08200, SIO70_22890, SIO70_25565, SIO70_27560, SIO70_30940.
- beta-D-Glucoside <=> D-Glucose. beta-D-Glucoside + H2O <=> D-Glucose + ROH (R03527, EC 3.2.1.21). Catalysed by beta-glucosidase: SIO70_01920, SIO70_03175, bglX, SIO70_13625, SIO70_17950, SIO70_19955, SIO70_23340, SIO70_25295; beta-glucosidase: SIO70_10600.
- D-Glucuronolactone <=> D-Glucarate. D-Glucuronolactone + NAD+ + 2 H2O <=> D-Glucarate + NADH + H+ (R02957, EC 1.2.1.3). Catalysed by aldehyde dehydrogenase (NAD+): SIO70_01210, SIO70_03700.
- 3-Dehydro-L-gulonate <=> (4R,5S)-4,5,6-Trihydroxy-2,3-dioxohexanoate. 3-Dehydro-L-gulonate + NAD+ <=> (4R,5S)-4,5,6-Trihydroxy-2,3-dioxohexanoate + NADH + H+ (R02637, EC 1.1.1.130). Catalysed by 3-dehydro-L-gulonate 2-dehydrogenase: yiaK (SIO70_18050).
- 3-Dehydro-L-gulonate <=> (4R,5S)-4,5,6-Trihydroxy-2,3-dioxohexanoate. 3-Dehydro-L-gulonate + NADP+ <=> (4R,5S)-4,5,6-Trihydroxy-2,3-dioxohexanoate + NADPH + H+ (R02639, EC 1.1.1.130). Catalysed by 3-dehydro-L-gulonate 2-dehydrogenase: yiaK.
- L-Arabinose <=> L-Ribulose (R01761, EC 5.3.1.4). Catalysed by L-arabinose isomerase: araA (SIO70_20700).
- O-Succinyl-L-homoserine <=> L-Homocysteine. O-Succinyl-L-homoserine + Hydrogen sulfide <=> L-Homocysteine + Succinate (R01288, EC 2.5.1.-). Catalysed by O-succinylhomoserine sulfhydrylase: SIO70_21505.
- Indolepyruvate <=> Indole-3-acetaldehyde. Indolepyruvate <=> Indole-3-acetaldehyde + CO2 (R01974, EC 4.1.1.74). Catalysed by indolepyruvate decarboxylase: SIO70_07755.
- Indole-3-acetaldehyde <=> Indole-3-acetate. Indole-3-acetaldehyde + NAD+ + H2O <=> Indole-3-acetate + NADH + H+ (R02678, EC 1.2.1.3). Catalysed by aldehyde dehydrogenase (NAD+): SIO70_01210, SIO70_03700.
- L-Formylkynurenine <=> Formylanthranilate. L-Formylkynurenine + H2O <=> Formylanthranilate + L-Alanine (R03936, EC 3.7.1.3). Catalysed by kynureninase: kynU.
- Anthranilate <=> L-Kynurenine. L-Kynurenine + H2O <=> Anthranilate + L-Alanine (R00987, EC 3.7.1.3). Catalysed by kynureninase: kynU.
- 3-Hydroxyanthranilate <=> Cinnavalininate. 2 3-Hydroxyanthranilate + 4 Oxygen <=> Cinnavalininate + 2 Superoxide + 2 Hydrogen peroxide + 2 H+ (R02670, EC 1.11.1.21). Catalysed by catalase-peroxidase: katG.
- Nicotinate D-ribonucleotide <=> Nicotinate D-ribonucleoside. Nicotinate D-ribonucleotide + H2O <=> Nicotinate D-ribonucleoside + Orthophosphate (R03346, EC 3.1.3.5). Catalysed by 5'/3'-nucleotidase: surE.
- Nicotinate D-ribonucleoside <=> Nicotinate. Nicotinate D-ribonucleoside + Orthophosphate <=> Nicotinate + alpha-D-Ribose 1-phosphate + H+ (R02295, EC 2.4.2.1). Catalysed by purine-nucleoside phosphorylase: SIO70_29440, SIO70_32990.
- NAD+ <=> NADP+. ATP + NAD+ <=> ADP + NADP+ (R00104, EC 2.7.1.23). Catalysed by NAD+ kinase: SIO70_06380.
- NAD+ <=> Nicotinamide. NAD+ + Histone N6-acetyl-L-lysine + H2O <=> Nicotinamide + Histone-L-lysine + O-Acetyl-ADP-ribose + H+ (R10633, EC 2.3.1.286). Catalysed by NAD-dependent protein deacetylase/lipoamidase: SIO70_17130.
- NAD+ <=> Nicotinamide. NAD+ + Protein N6-acetyl-L-lysine + H2O <=> Nicotinamide + Protein lysine + O-Acetyl-ADP-ribose + H+ (R10634, EC 2.3.1.286). Catalysed by NAD-dependent protein deacetylase/lipoamidase: SIO70_17130.
- NAD+ <=> NADP+. NADPH + NAD+ + H+ <=> NADP+ + NADH + H+ (R13176, EC 7.1.1.1). Catalysed by proton-translocating NAD(P)+ transhydrogenase subunit alpha: SIO70_28900, SIO70_28905; proton-translocating NAD(P)+ transhydrogenase subunit beta: SIO70_28895.
- dGDP <=> dGTP. dGTP + Pyruvate <=> dGDP + Phosphoenolpyruvate (R01858, EC 2.7.1.40). Catalysed by pyruvate kinase: pyk.
- dGDP <=> dGMP. ATP + dGMP <=> ADP + dGDP (R02090, EC 2.7.4.8). Catalysed by guanylate kinase: gmk.
- dCDP <=> dCMP. ATP + dCMP <=> ADP + dCDP (R01665, EC 2.7.4.25). Catalysed by CMP/dCMP kinase: cmk.
- Links Enzyme N6-(lipoyl)lysine + 4-Methyl-2-oxopentanoate and [Dihydrolipoyllysine-residue (2-methylpropanoyl)transferase] S-(3-methylbutanoyl)dihydrolipoyllysine. 4-Methyl-2-oxopentanoate + Enzyme N6-(lipoyl)lysine <=> [Dihydrolipoyllysine-residue (2-methylpropanoyl)transferase] S-(3-methylbutanoyl)dihydrolipoyllysine + CO2 (R01702, EC 1.2.4.4). Catalysed by 2-oxoisovalerate dehydrogenase E1 component: SIO70_05340, SIO70_08970.
- 1,4-beta-D-Mannan <=> D-Mannose. 1,4-beta-D-Mannan + (n-1) H2O <=> n D-Mannose (R01332, EC 3.2.1.78). Catalysed by mannan endo-1,4-beta-mannosidase: SIO70_26240; mannan endo-1,4-beta-mannosidase: SIO70_23345.
- L-Alanine <=> Pyruvate. L-Alanine + NAD+ + H2O <=> Pyruvate + Ammonia + NADH + H+ (R00396, EC 1.4.1.1). Catalysed by alanine dehydrogenase: SIO70_07590.
- L-Alanine <=> D-Alanine (R00401, EC 5.1.1.1). Catalysed by Alr-MurF fusion protein: SIO70_02765.
- Formate <=> Oxalate. Oxalate <=> Formate + CO2 (R00522, EC 4.1.1.2). Catalysed by oxalate decarboxylase: SIO70_30245.
- Indole <=> L-Tryptophan. L-Serine + Indole <=> L-Tryptophan + H2O (R00674, EC 4.2.1.20). Catalysed by tryptophan synthase alpha chain: trpA; tryptophan synthase beta chain: trpB.
- Pyridoxal phosphate <=> Pyridoxamine phosphate. Pyridoxamine phosphate + H2O + Oxygen <=> Pyridoxal phosphate + Ammonia + Hydrogen peroxide (R00277, EC 1.4.3.5). Catalysed by pyridoxamine 5'-phosphate oxidase: pdxH.
- Pyridoxamine phosphate <=> Pyridoxamine. ATP + Pyridoxamine <=> ADP + Pyridoxamine phosphate (R02493, EC 2.7.1.35). Catalysed by pyridoxine kinase: SIO70_19385.
- D-Gluconic acid <=> D-Glucono-1,5-lactone. D-Glucono-1,5-lactone + H2O <=> D-Gluconic acid (R01519, EC 3.1.1.17). Catalysed by gluconolactonase: SIO70_22845.
- D-Glucono-1,5-lactone <=> beta-D-Glucose. beta-D-Glucose + NAD+ <=> D-Glucono-1,5-lactone + NADH + H+ (R01520, EC 1.1.1.47). Catalysed by glucose 1-dehydrogenase: SIO70_05990.
- D-Glucono-1,5-lactone <=> beta-D-Glucose. beta-D-Glucose + NADP+ <=> D-Glucono-1,5-lactone + NADPH + H+ (R01521, EC 1.1.1.47). Catalysed by glucose 1-dehydrogenase: SIO70_05990.
- D-Gluconic acid <=> 6-Phospho-D-gluconate. ATP + D-Gluconic acid <=> ADP + 6-Phospho-D-gluconate (R01737, EC 2.7.1.12). Catalysed by gluconokinase: SIO70_05385, SIO70_13565.
- 2-Dehydro-3-deoxy-D-gluconate <=> (4S)-4,6-Dihydroxy-2,5-dioxohexanoate. 2-Dehydro-3-deoxy-D-gluconate + NAD+ <=> (4S)-4,6-Dihydroxy-2,5-dioxohexanoate + NADH + H+ (R01542, EC 1.1.1.127). Catalysed by 2-dehydro-3-deoxy-D-gluconate 5-dehydrogenase: SIO70_31010.
- O-Phospho-L-serine <=> L-Cysteine. O-Phospho-L-serine + Hydrogen sulfide <=> L-Cysteine + Orthophosphate (R07274, EC 2.5.1.47). Catalysed by cysteine synthase: SIO70_18765.
- Thiamine <=> 5-(2-Hydroxyethyl)-4-methylthiazole + 4-Amino-5-hydroxymethyl-2-methylpyrimidine. Thiamine + H2O <=> 4-Amino-5-hydroxymethyl-2-methylpyrimidine + 5-(2-Hydroxyethyl)-4-methylthiazole + H+ (R02133, EC 3.5.99.2). Catalysed by thiaminase (transcriptional activator TenA): SIO70_30755.
- 4-Amino-5-aminomethyl-2-methylpyrimidine <=> 4-Amino-5-hydroxymethyl-2-methylpyrimidine. 4-Amino-5-aminomethyl-2-methylpyrimidine + H2O <=> 4-Amino-5-hydroxymethyl-2-methylpyrimidine + Ammonia (R09993, EC 3.5.99.2). Catalysed by thiaminase (transcriptional activator TenA): SIO70_30755.
- Tryptamine <=> Indole-3-acetaldehyde. Tryptamine + H2O + Oxygen <=> Indole-3-acetaldehyde + Ammonia + Hydrogen peroxide (R02173, EC 1.4.3.4). Catalysed by monoamine oxidase: SIO70_01125.
- Thymine <=> Thymidine. Thymidine + Orthophosphate <=> Thymine + 2-Deoxy-D-ribose 1-phosphate (R01570, EC 2.4.2.2). Catalysed by purine/pyrimidine-nucleoside phosphorylase: SIO70_23360.
- Thymidine <=> dTMP. ATP + Thymidine <=> ADP + dTMP (R01567, EC 2.7.1.21). Catalysed by thymidine kinase: SIO70_08875.
- dTTP <=> dTMP. dTTP + H2O <=> dTMP + Diphosphate (R11323, EC 3.6.1.-). Catalysed by nucleoside triphosphate pyrophosphatase: SIO70_11165.
- Thymidine <=> dTMP. dTMP + H2O <=> Thymidine + Orthophosphate (R01569, EC 3.1.3.5). Catalysed by 5'/3'-nucleotidase: surE.
- 7,8-Diaminononanoate <=> 8-Amino-7-(carboxyamino)nonanoate. 7,8-Diaminononanoate + CO2 <=> 8-Amino-7-(carboxyamino)nonanoate (R12933, EC 6.3.3.3). Catalysed by dethiobiotin synthetase: bioD.
- 3-Hydroxypimeloyl-CoA <=> 3-Oxopimeloyl-CoA. 3-Hydroxypimeloyl-CoA + NAD+ <=> 3-Oxopimeloyl-CoA + NADH + H+ (R05305, EC 1.1.1.35). Catalysed by 3-hydroxyacyl-CoA dehydrogenase: SIO70_32165.
- 3-Oxopimeloyl-CoA <=> Glutaryl-CoA. 3-Oxopimeloyl-CoA + CoA <=> Glutaryl-CoA + Acetyl-CoA (R05586, EC 2.3.1.16). Catalysed by acetyl-CoA acyltransferase: SIO70_32490.
- Biotin <=> Biotinyl-5'-AMP. ATP + Biotin <=> Diphosphate + Biotinyl-5'-AMP (R01074, EC 6.3.4.15). Catalysed by BirA family transcriptional regulator, biotin operon repressor / biotin---[acetyl-CoA-carboxylase] ligase: SIO70_03780.
- Biotinyl-5'-AMP <=> Holo-[carboxylase]. Biotinyl-5'-AMP + Apo-[carboxylase] <=> AMP + Holo-[carboxylase] (R05145, EC 6.3.4.15). Catalysed by BirA family transcriptional regulator, biotin operon repressor / biotin---[acetyl-CoA-carboxylase] ligase: SIO70_03780.
- Allantoate <=> (S)-Ureidoglycine. Allantoate + H2O <=> (S)-Ureidoglycine + Ammonia + CO2 (R02423, EC 3.5.3.9). Catalysed by allantoate deiminase: SIO70_30000.
- (S)-Ureidoglycine <=> (S)-Ureidoglycolate. (S)-Ureidoglycine + H2O <=> (S)-Ureidoglycolate + Ammonia (R05554, EC 3.5.3.26). Catalysed by (S)-ureidoglycine aminohydrolase: allE (SIO70_30005).
- Urea <=> HCO3-. Urea + 2 H2O <=> HCO3- + 2 Ammonia (R13420, EC 3.5.1.5). Catalysed by urease subunit alpha: ureC (SIO70_08650); urease subunit beta: ureB (SIO70_08645); urease subunit gamma: ureA (SIO70_08640).
- HCO3- <=> CO2. HCO3- + H+ <=> CO2 + H2O (R10092, EC 4.2.1.1). Catalysed by carbonic anhydrase: SIO70_05200, SIO70_29070.
- Starch <=> alpha-D-Glucose. Starch + H2O <=> D-Glucose + Starch (R01790, EC 3.2.1.3). Catalysed by glucan 1,4-alpha-glucosidase: SIO70_18680.
- Starch <=> Dextrin. Starch <=> Dextrin + Maltose (R02112, EC 3.2.1.1). Catalysed by alpha-amylase: SIO70_12035.
- Maltodextrin <=> Maltose. Maltodextrin + H2O <=> Maltose (R11262, EC 3.2.1.1). Catalysed by alpha-amylase: SIO70_12035.
- Maltose <=> D-Glucose. Maltose + H2O <=> 2 D-Glucose (R00028, EC 3.2.1.20). Catalysed by alpha-glucosidase: SIO70_04240, SIO70_16380, SIO70_16750, SIO70_17285, SIO70_17715, SIO70_17765, SIO70_30560.
- Maltose <=> D-Glucose. Maltose + Orthophosphate <=> D-Glucose + beta-D-Glucose 1-phosphate (R01555, EC 2.4.1.8). Catalysed by maltose phosphorylase: SIO70_28725.
- 4a-Hydroxytetrahydrobiopterin <=> Dihydrobiopterin. 4a-Hydroxytetrahydrobiopterin <=> Dihydrobiopterin + H2O (R04734, EC 4.2.1.96). Catalysed by 4a-hydroxytetrahydrobiopterin dehydratase: SIO70_06180.
- Tetrahydrobiopterin <=> 7,8-Dihydrobiopterin. Tetrahydrobiopterin + NADP+ <=> 7,8-Dihydrobiopterin + NADPH + H+ (R11765, EC 1.5.1.3). Catalysed by dihydrofolate reductase: SIO70_12295.
- O-Acetyl-L-serine <=> S-Sulfo-L-cysteine. O-Acetyl-L-serine + Thiosulfate <=> S-Sulfo-L-cysteine + Acetate (R03132, EC 2.5.1.144). Catalysed by S-sulfo-L-cysteine synthase (O-acetyl-L-serine-dependent): cysM (SIO70_12355).
- Naringenin 7-O-beta-D-glucoside <=> Naringin. Naringin + H2O <=> Naringenin 7-O-beta-D-glucoside + beta-L-Rhamnose (R13064, EC 3.2.1.40). Catalysed by alpha-L-rhamnosidase: SIO70_00935, SIO70_09920, SIO70_10260, SIO70_10430.
- Naringenin <=> Naringenin 7-O-beta-D-glucoside. Naringenin 7-O-beta-D-glucoside + H2O <=> Naringenin + beta-D-Glucose (R13081, EC 3.2.1.21). Catalysed by beta-glucosidase: SIO70_01920, SIO70_03175, bglX, SIO70_13625, SIO70_17950, SIO70_19955, SIO70_23340, SIO70_25295; beta-glucosidase: SIO70_10600.
- Tyramine <=> 4-Hydroxyphenylacetaldehyde. Tyramine + H2O + Oxygen <=> 4-Hydroxyphenylacetaldehyde + Ammonia + Hydrogen peroxide (R02382, EC 1.4.3.4). Catalysed by monoamine oxidase: SIO70_01125.
- L-2,4-Diaminobutanoate <=> 1,3-Diaminopropane. L-2,4-Diaminobutanoate <=> 1,3-Diaminopropane + CO2 (R07650, EC 4.1.1.86). Catalysed by L-2,4-diaminobutyrate decarboxylase: SIO70_21975.
- (S)-4-Hydroxymandelonitrile <=> Dhurrin. Dhurrin + H2O <=> (S)-4-Hydroxymandelonitrile + beta-D-Glucose (R10035, EC 3.2.1.21). Catalysed by beta-glucosidase: SIO70_01920, SIO70_03175, bglX, SIO70_13625, SIO70_17950, SIO70_19955, SIO70_23340, SIO70_25295; beta-glucosidase: SIO70_10600.
- 3-Dehydrosphinganine <=> Oxidized ceramide. 3-Dehydrosphinganine + Acyl-CoA <=> Oxidized ceramide + CoA (R13552, EC 2.3.1.-). Catalysed by bacterial ceramide synthase: SIO70_12945.
- N-Acylsphingosine <=> Glucosylceramide. Glucosylceramide + H2O <=> D-Glucose + N-Acylsphingosine (R01498, EC 3.2.1.45). Catalysed by glucosylceramidase: SIO70_19960, SIO70_30090, SIO70_30095.
- Reduced FMN <=> Prenylated FMNH2. Dimethylallyl phosphate + Reduced FMN <=> Prenylated FMNH2 + Orthophosphate (R11225, EC 2.5.1.129). Catalysed by flavin prenyltransferase: SIO70_12670, SIO70_16100.
- L-Ribulose 5-phosphate <=> L-Ribulose. ATP + L-Ribulose <=> ADP + L-Ribulose 5-phosphate (R02439, EC 2.7.1.16). Catalysed by L-ribulokinase: SIO70_20690.
- S-(Hydroxymethyl)glutathione <=> S-Formylglutathione. S-(Hydroxymethyl)glutathione + NAD+ <=> S-Formylglutathione + NADH + H+ (R06983, EC 1.1.1.284). Catalysed by S-(hydroxymethyl)glutathione dehydrogenase / alcohol dehydrogenase: SIO70_23790.
- (GalNAc)2 (GlcA)1 (S)2 <=> DWA-2. G12336 + H2O <=> DWA-2 + N-Acetylgalactosamine 4-sulfate (R07825, EC 3.2.1.35). Catalysed by hyaluronoglucosaminidase: SIO70_16395.
- Molybdoenzyme molybdenum cofactor <=> Guanylyl molybdenum cofactor. Molybdoenzyme molybdenum cofactor + GTP <=> Guanylyl molybdenum cofactor + Diphosphate (R11581, EC 2.7.7.77). Catalysed by molybdenum cofactor guanylyltransferase: SIO70_02640.
- Molybdoenzyme molybdenum cofactor <=> Cytidylyl molybdenum cofactor. Molybdoenzyme molybdenum cofactor + CTP <=> Cytidylyl molybdenum cofactor + Diphosphate (R11582, EC 2.7.7.76). Catalysed by molybdenum cofactor cytidylyltransferase: SIO70_20330.
- Dopamine <=> 3,4-Dihydroxyphenylacetaldehyde. Dopamine + H2O + Oxygen <=> 3,4-Dihydroxyphenylacetaldehyde + Ammonia + Hydrogen peroxide (R04300, EC 1.4.3.4). Catalysed by monoamine oxidase: SIO70_01125.
- 3-Methoxytyramine <=> 3-Methoxy-4-hydroxyphenylacetaldehyde. 3-Methoxytyramine + H2O + Oxygen <=> 3-Methoxy-4-hydroxyphenylacetaldehyde + Hydrogen peroxide + Ammonia (R04890, EC 1.4.3.4). Catalysed by monoamine oxidase: SIO70_01125.
- 5-Oxoproline <=> L-Glutamate. ATP + 5-Oxoproline + 2 H2O <=> ADP + Orthophosphate + L-Glutamate (R00251, EC 3.5.2.9). Catalysed by 5-oxoprolinase (ATP-hydrolysing) subunit A: pxpA (SIO70_30730).
- Propanoate <=> Propanoyl-CoA. ATP + Propanoate + CoA <=> AMP + Diphosphate + Propanoyl-CoA (R00925, EC 6.2.1.1). Catalysed by acetyl-CoA synthetase: acs.
- Propanoate <=> Propanoyl phosphate. ATP + Propanoate <=> ADP + Propanoyl phosphate (R01353, EC 2.7.2.1). Catalysed by acetate kinase: SIO70_24940.
- D-Tagatose 6-phosphate <=> D-Tagatose 1,6-bisphosphate. D-Tagatose 6-phosphate + ATP <=> D-Tagatose 1,6-bisphosphate + ADP (R03236, EC 2.7.1.11). Catalysed by 6-phosphofructokinase 1: pfkA; 6-phosphofructokinase 2: SIO70_19090.
- D-Tagatose 6-phosphate <=> D-Tagatose 1,6-bisphosphate. CTP + D-Tagatose 6-phosphate <=> CDP + D-Tagatose 1,6-bisphosphate (R03237, EC 2.7.1.11). Catalysed by 6-phosphofructokinase 1: pfkA; 6-phosphofructokinase 2: SIO70_19090.
- D-Tagatose 6-phosphate <=> D-Tagatose 1,6-bisphosphate. UTP + D-Tagatose 6-phosphate <=> UDP + D-Tagatose 1,6-bisphosphate (R03238, EC 2.7.1.11). Catalysed by 6-phosphofructokinase 1: pfkA; 6-phosphofructokinase 2: SIO70_19090.
- D-Tagatose 6-phosphate <=> D-Tagatose 1,6-bisphosphate. ITP + D-Tagatose 6-phosphate <=> IDP + D-Tagatose 1,6-bisphosphate (R03239, EC 2.7.1.11). Catalysed by 6-phosphofructokinase 1: pfkA; 6-phosphofructokinase 2: SIO70_19090.
- myo-Inositol 4-phosphate <=> myo-Inositol. myo-Inositol 4-phosphate + H2O <=> myo-Inositol + Orthophosphate (R01186, EC 3.1.3.25). Catalysed by myo-inositol-1(or 4)-monophosphatase: SIO70_06285.
- Agmatine <=> N-Carbamoylputrescine. Agmatine + H2O <=> N-Carbamoylputrescine + Ammonia (R01416, EC 3.5.3.12). Catalysed by agmatine deiminase: SIO70_21170.
- N-Carbamoylputrescine <=> Putrescine. N-Carbamoylputrescine + H2O <=> Putrescine + CO2 + Ammonia (R01152, EC 3.5.1.53). Catalysed by N-carbamoylputrescine amidase: SIO70_21165.
- 4-Aminobutyraldehyde <=> 4-Aminobutanoate. 4-Aminobutyraldehyde + NADP+ + H2O <=> 4-Aminobutanoate + NADPH + H+ (R01986, EC 1.2.1.3). Catalysed by aldehyde dehydrogenase (NAD+): SIO70_01210, SIO70_03700.
- 4-Aminobutyraldehyde <=> 4-Aminobutanoate. 4-Aminobutyraldehyde + NAD+ + H2O <=> 4-Aminobutanoate + NADH + H+ (R02549, EC 1.2.1.3). Catalysed by aldehyde dehydrogenase (NAD+): SIO70_01210, SIO70_03700.
- L-Noradrenaline <=> 3,4-Dihydroxymandelaldehyde. L-Noradrenaline + H2O + Oxygen <=> 3,4-Dihydroxymandelaldehyde + Ammonia + Hydrogen peroxide (R02532, EC 1.4.3.4). Catalysed by monoamine oxidase: SIO70_01125.
- 3,4-Dihydroxymandelaldehyde <=> L-Adrenaline. L-Adrenaline + H2O + Oxygen <=> 3,4-Dihydroxymandelaldehyde + Methylamine + Hydrogen peroxide (R02919, EC 1.4.3.4). Catalysed by monoamine oxidase: SIO70_01125.
- L-Metanephrine <=> 3-Methoxy-4-hydroxyphenylglycolaldehyde. L-Metanephrine + H2O + Oxygen <=> 3-Methoxy-4-hydroxyphenylglycolaldehyde + Hydrogen peroxide + Methylamine (R04894, EC 1.4.3.4). Catalysed by monoamine oxidase: SIO70_01125.
- 3,4-Dihydroxymandelaldehyde <=> 3,4-Dihydroxyphenylethyleneglycol. 3,4-Dihydroxyphenylethyleneglycol + NAD+ <=> 3,4-Dihydroxymandelaldehyde + NADH + H+ (R04880, EC 1.1.1.1). Catalysed by S-(hydroxymethyl)glutathione dehydrogenase / alcohol dehydrogenase: SIO70_23790; acetaldehyde dehydrogenase / alcohol dehydrogenase: adhE; alcohol dehydrogenase, propanol-preferring: SIO70_19120.
- L-Normetanephrine <=> 3-Methoxy-4-hydroxyphenylglycolaldehyde. L-Normetanephrine + H2O + Oxygen <=> 3-Methoxy-4-hydroxyphenylglycolaldehyde + Ammonia + Hydrogen peroxide (R04893, EC 1.4.3.4). Catalysed by monoamine oxidase: SIO70_01125.
- L-Glutamate 5-semialdehyde <=> L-Glutamate. L-Glutamate 5-semialdehyde + NAD+ + H2O <=> L-Glutamate + NADH + H+ (R00245, EC 1.2.1.88). Catalysed by 1-pyrroline-5-carboxylate dehydrogenase: pruA.
- 3'-Phosphoadenylyl sulfate <=> Adenylyl sulfate. 3'-Phosphoadenylyl sulfate + H2O <=> Adenylyl sulfate + Orthophosphate (R00508, EC 3.1.3.7). Catalysed by 3'(2'), 5'-bisphosphate nucleotidase: cysQ (SIO70_19170); bifunctional oligoribonuclease and PAP phosphatase NrnA: SIO70_17025.
- D-Galactose <=> D-Tagatose (R13545, EC 5.3.1.4). Catalysed by L-arabinose isomerase: araA.
- UDP-L-arabinose <=> UDP-L-arabinofuranose (R09009, EC 5.4.99.9). Catalysed by UDP-galactopyranose mutase: glf.
- Arabinan <=> L-Arabinose. Arabinan + H2O <=> Arabinan + L-Arabinose (R01762, EC 3.2.1.55). Catalysed by alpha-L-arabinofuranosidase: SIO70_20365, SIO70_28525.
- Lactose <=> alpha-D-Glucose + D-Galactose. Lactose + H2O <=> alpha-D-Glucose + D-Galactose (R01678, EC 3.2.1.23). Catalysed by beta-galactosidase: SIO70_01760, SIO70_06905, SIO70_11890, galA (SIO70_22860), galA (SIO70_28200).
- Raffinose <=> Sucrose. Raffinose + H2O <=> D-Galactose + Sucrose (R01103, EC 3.2.1.22). Catalysed by alpha-galactosidase: SIO70_20470, SIO70_26190.
- Melibiose <=> D-Glucose. Melibiose + H2O <=> D-Galactose + D-Glucose (R01101, EC 3.2.1.22). Catalysed by alpha-galactosidase: SIO70_20470, SIO70_26190.
- D-Gal alpha 1->6D-Gal alpha 1->6D-Glucose <=> D-Galactose. D-Gal alpha 1->6D-Gal alpha 1->6D-Glucose + H2O <=> D-Galactose + Melibiose (R05549, EC 3.2.1.22). Catalysed by alpha-galactosidase: SIO70_20470, SIO70_26190.
- Raffinose <=> Stachyose. Stachyose + H2O <=> Raffinose + D-Galactose (R03634, EC 3.2.1.22). Catalysed by alpha-galactosidase: SIO70_20470, SIO70_26190.
- sn-Glycerol 3-phosphate <=> Glycerone phosphate. sn-Glycerol 3-phosphate + NAD+ <=> Glycerone phosphate + NADH + H+ (R00842, EC 1.1.1.94). Catalysed by glycerol-3-phosphate dehydrogenase (NAD(P)+): SIO70_06075.
- sn-Glycerol 3-phosphate <=> Glycerone phosphate. sn-Glycerol 3-phosphate + NADP+ <=> Glycerone phosphate + NADPH + H+ (R00844, EC 1.1.1.94). Catalysed by glycerol-3-phosphate dehydrogenase (NAD(P)+): SIO70_06075.
- sn-Glycerol 3-phosphate <=> Glycerol. ATP + Glycerol <=> ADP + sn-Glycerol 3-phosphate (R00847, EC 2.7.1.30). Catalysed by glycerol kinase: glpK (SIO70_14075).
- sn-Glycerol 3-phosphate <=> Glycerone phosphate. sn-Glycerol 3-phosphate + FAD <=> Glycerone phosphate + FADH2 (R00848, EC 1.1.5.3). Catalysed by glycerol-3-phosphate dehydrogenase: SIO70_14080.
- sn-Glycerol 3-phosphate <=> 1-Acyl-sn-glycerol 3-phosphate. Acyl phosphate + sn-Glycerol 3-phosphate <=> 1-Acyl-sn-glycerol 3-phosphate + Orthophosphate (R12241, EC 2.3.1.275). Catalysed by acyl phosphate:glycerol-3-phosphate acyltransferase: plsY (SIO70_28985).
- 1,2-Diacyl-sn-glycerol <=> Phosphatidate. ATP + 1,2-Diacyl-sn-glycerol <=> ADP + Phosphatidate (R02240, EC 2.7.1.107). Catalysed by diacylglycerol kinase (ATP): SIO70_03570.
- N-Acetyl-D-glucosamine 6-phosphate <=> D-Glucosamine 6-phosphate. N-Acetyl-D-glucosamine 6-phosphate + H2O <=> D-Glucosamine 6-phosphate + Acetate (R02059, EC 3.5.1.25). Catalysed by N-acetylglucosamine-6-phosphate deacetylase: nagA (SIO70_06270).
- N-Acetyl-D-glucosamine 6-phosphate <=> N-Acetylmuramic acid 6-phosphate. (R)-Lactate + N-Acetyl-D-glucosamine 6-phosphate <=> N-Acetylmuramic acid 6-phosphate + H2O (R08555, EC 4.2.1.126). Catalysed by N-acetylmuramic acid 6-phosphate etherase: murQ (SIO70_29135), murQ (SIO70_30930).
- Lactosylceramide <=> Globotriaosylceramide. H2O + Globotriaosylceramide <=> D-Galactose + Lactosylceramide (R05961, EC 3.2.1.22). Catalysed by alpha-galactosidase: SIO70_20470, SIO70_26190.
- Globotriaosylceramide <=> Globoside. H2O + Globoside <=> N-Acetyl-D-galactosamine + Globotriaosylceramide (R05963, EC 3.2.1.52). Catalysed by hexosaminidase: SIO70_08705, SIO70_09840, SIO70_10965, SIO70_24480, SIO70_29880.
